Alanine, aspartate and glutamate metabolism - Lysinibacillus sp. OF-1
KEGG pathway lyo00250
Organism: Lysinibacillus sp. OF-1 (Prokaryotes > Bacteria > Bacilli > Lysinibacillus)
Derived from the reference map by orthology, which does not show that the pathway is active here.
Only part of this genome's gene assignments is listed here.
Class: Metabolism > Amino acid metabolism

Reactions
L-Glutamate <=> Ammonia + 2-Oxoglutarate. L-Glutamate + NADP+ + H2O <=> 2-Oxoglutarate + Ammonia + NADPH + H+ (R00248, EC 1.4.1.4). Catalysed by glutamate dehydrogenase (NADP+): gdhA (NV349_07945).
L-Glutamate => L-Glutamine. ATP + L-Glutamate + Ammonia <=> ADP + Orthophosphate + L-Glutamine (R00253, EC 6.3.1.2). Catalysed by glutamine synthetase: glnA (NV349_05735), glnA (NV349_06105).
L-Glutamine => Ammonia + L-Glutamate. L-Glutamine + H2O <=> L-Glutamate + Ammonia (R00256, EC 3.5.1.2, 6.3.5.5). Catalysed by carbamoyl-phosphate synthase large subunit: carB (NV349_04705); carbamoyl-phosphate synthase small subunit: carA (NV349_04700); phosphoribosylformylglycinamidine synthase subunit PurQ / glutaminase: purQ (NV349_20130).
L-Glutamine => Carbamoyl phosphate. 2 ATP + L-Glutamine + HCO3- + H2O <=> 2 ADP + Orthophosphate + L-Glutamate + Carbamoyl phosphate (R00575, EC 6.3.5.5). Catalysed by carbamoyl-phosphate synthase large subunit: carB; carbamoyl-phosphate synthase small subunit: carA.
2-Oxoglutaramate => 2-Oxoglutarate. 2-Oxoglutaramate + H2O <=> 2-Oxoglutarate + Ammonia (R00269, EC 3.5.1.3). Catalysed by omega-amidase: NV349_02380.
L-Glutamine => 5-Phosphoribosylamine. 5-Phosphoribosylamine + Diphosphate + L-Glutamate <=> L-Glutamine + 5-Phospho-alpha-D-ribose 1-diphosphate + H2O (R01072, EC 2.4.2.14). Catalysed by amidophosphoribosyltransferase: purF (NV349_20120).
(S)-1-Pyrroline-5-carboxylate <=> L-Glutamate. (S)-1-Pyrroline-5-carboxylate + NAD+ + 2 H2O <=> L-Glutamate + NADH + H+ (R00707, EC 1.2.1.88). Catalysed by 1-pyrroline-5-carboxylate dehydrogenase: pruA (NV349_03090), pruA (NV349_17865).
(S)-1-Pyrroline-5-carboxylate <=> L-Glutamate. (S)-1-Pyrroline-5-carboxylate + NADP+ + 2 H2O <=> L-Glutamate + NADPH + H+ (R00708, EC 1.2.1.88). Catalysed by 1-pyrroline-5-carboxylate dehydrogenase: pruA.
Pyruvate => L-Alanine. L-Alanine + NAD+ + H2O <=> Pyruvate + Ammonia + NADH + H+ (R00396, EC 1.4.1.1). Catalysed by alanine dehydrogenase: ald (NV349_17000), ald (NV349_18395).
2-Oxosuccinamate => Oxaloacetate. 2-Oxosuccinamate + H2O <=> Oxaloacetate + Ammonia (R00348, EC 3.5.1.3). Catalysed by omega-amidase: NV349_02380.
L-Aspartate => Oxaloacetate. L-Aspartate + H2O + Oxygen <=> Oxaloacetate + Ammonia + Hydrogen peroxide (R00357, EC 1.4.3.16). Catalysed by L-aspartate oxidase: nadB (NV349_17695).
L-Aspartate => Fumarate. L-Aspartate <=> Fumarate + Ammonia (R00490, EC 4.3.1.1). Catalysed by aspartate ammonia-lyase: aspA (NV349_10335).
L-Aspartate <=> L-Asparagine. ATP + L-Aspartate + L-Glutamine + H2O <=> AMP + Diphosphate + L-Asparagine + L-Glutamate (R00578, EC 6.3.5.4). Catalysed by asparagine synthase (glutamine-hydrolysing): asnB (NV349_00100), asnB (NV349_17295).
N6-(1,2-Dicarboxyethyl)-AMP => Fumarate. N6-(1,2-Dicarboxyethyl)-AMP <=> Fumarate + AMP (R01083, EC 4.3.2.2). Catalysed by adenylosuccinate lyase: purB (NV349_20145).
L-Aspartate => N-(L-Arginino)succinate. ATP + L-Citrulline + L-Aspartate <=> AMP + Diphosphate + N-(L-Arginino)succinate (R01954, EC 6.3.4.5). Catalysed by argininosuccinate synthase: NV349_13290.
N-(L-Arginino)succinate => Fumarate. N-(L-Arginino)succinate <=> Fumarate + L-Arginine (R01086, EC 4.3.2.1). Catalysed by argininosuccinate lyase: argH (NV349_00710), argH (NV349_13285).
